One subsystem of target_model_Cluster25_nrps_ladderane_arylpolyene (kaist-sbml/gem), a genome-scale metabolic model of an organism or community that the file does not name: 3 reactions and 23 genes.

- ADP + H+ + 4-Methyl-5-(2-phosphoethyl)-thiazole <-> 5-(2-hydroxyethyl)-4-methylthiazole + ATP in the cytoplasm. ATP:4-methyl-5-(2-hydroxyethyl)-thiazole 2-phosphotransferase, encoded by SAP1_RS19860.
- Heteropyrithiamine + 5-(2-hydroxyethyl)-4-methylthiazole <-> Thiamin + Pyridine in the cytoplasm. Thiamin:beta 2-methyl-4-aminopyrimidine-5-methenyltransferase, encoded by SAP1_RS26535 or SAP1_RS37410 or SAP1_RS27850 or SAP1_RS07465 or SAP1_RS07540 or SAP1_RS20405 or SAP1_RS07765 or SAP1_RS37450 or SAP1_RS35100 or SAP1_RS11290 or SAP1_RS32540 or SAP1_RS09205 or SAP1_RS05925 or SAP1_RS09155 or SAP1_RS06145 or SAP1_RS11035 or SAP1_RS25765 or SAP1_RS26365 or SAP1_RS14710 or SAP1_RS12375.
- Thiamine diphosphate + Phosphate + H+ <-> thiamine(1+) triphosphate(4-) + H2O in the cytoplasm. Thiamin-triphosphate phosphohydrolase, encoded by SAP1_RS01795 or SAP1_RS28250.

Subsystem: Thiamine metabolism